Gut microbiome atlas model msp_0044: Phenylpropanoid biosynthesis
Organism: Hungatella hathewayi 1 (metagenomic species pangenome msp_0044)
4 reactions.
The model file names no subsystems; reactions are grouped by the subsystem or pathway that their identifiers have in BiGG, VMH, KEGG or MetaCyc, so a group may be only a fragment of its pathway.

1. phenylacrylic acid decarboxylase, EC 4.1.1.-
   H+ + 4-Coumarate -> CO2 + 4-Vinylphenol  (cytosol)

2. rxn02415, EC 4.1.1.-
   H+ + Caffeate -> CO2 + 3,4-Dihydroxystyrene  (cytosol)

3. beta-D-Glucosyl-2-coumarinate glucohydrolase, EC 3.2.1.21
   H2O + beta-D-Glucosyl-2-coumarinate -> D-Glucose + 2-Coumarinate  (cytosol)

4. S-adenosyl-L-methionine:caffeoyl-CoA 3-O-methyltransferase, EC 2.1.1.104
   S-Adenosyl-L-methionine + 5-Hydroxyferuloyl-CoA <-> S-Adenosyl-homocysteine + H+ + Sinapoyl-CoA  (cytosol)